One subsystem of Gut microbiome atlas model msp_1523, a genome-scale metabolic model of Desulfovibrio sp. Dsv1 (metagenomic species pangenome msp_1523): 7 reactions.
The model file names no subsystems; reactions are grouped by the subsystem or pathway that their identifiers have in BiGG, VMH, KEGG or MetaCyc, so a group may be only a fragment of its pathway.

1. hydrogen-peroxide:hydrogen-peroxide oxidoreductase, EC 1.11.1.6
   2 H2O2 → 2 H2O + O2  (cytosol)

2. Formate:NAD+ oxidoreductase, EC 1.2.1.2
   NAD + Formate → NADH + CO2  (cytosol)

3. glycine synthase, EC 2.1.2.10
   NAD + Glycine + Tetrahydrofolate ⇌ NADH + CO2 + NH3 + 5-10-Methylenetetrahydrofolate  (cytosol)

4. glycolaldehyde:NAD+ oxidoreductase, EC 1.2.1.21
   H2O + NAD + Glycolaldehyde → NADH + 2 H+ + Glycolate  (cytosol)

5. (S)-2-Hydroxy-acid:oxygen 2-oxidoreductase, EC 1.1.3.15
   O2 + Glycolate → H2O2 + Glyoxalate  (cytosol)

6. Glycolate:NAD+ oxidoreductase, EC 1.1.1.26, 1.1.1.29
   NADH + Glyoxalate + H+ → NAD + Glycolate  (cytosol)

7. 2-Phosphoglycolate phosphohydrolase, EC 3.1.3.18
   H2O + 2-Phosphoglycolate → Phosphate + H+ + Glycolate  (cytosol)

Subsystem: Glyoxylate and dicarboxylate metabolism